Amino sugar and nucleotide sugar metabolism in Limosilactobacillus fermentum
Subsystem of Lactobacillus fermentum strain MTCC 25067 (Tjmoutinho/Lactobacillus), a genome-scale metabolic model of Limosilactobacillus fermentum. It holds 8 reactions and 7 genes.
The model file names no subsystems; reactions are grouped by the subsystem or pathway that their identifiers have in BiGG, VMH, KEGG or MetaCyc, so a group may be only a fragment of its pathway.

1. UDP-N-acetylmuramate:NADP+ oxidoreductase, EC 1.1.1.158, 1.3.1.98
   NADP + UDP-MurNAc <=> NADPH + H+ + UDP-N-acetylglucosamine enolpyruvate  (cytosol)
   Genes: 1613_._155_._peg_._424

2. Phosphoenolpyruvate:UDP-N-acetyl-D-glucosamine 1-carboxyvinyl-transferase, EC 2.5.1.7
   UDP-N-acetylglucosamine + Phosphoenolpyruvate <=> Phosphate + UDP-N-acetylglucosamine enolpyruvate  (cytosol)
   Genes: 1613_._155_._peg_._232 or 1613_._155_._peg_._501

3. Acetyl-CoA:D-glucosamine-1-phosphate N-acetyltransferase, EC 2.3.1.157
   Acetyl-CoA + D-Glucosamine1-phosphate => CoA + H+ + N-Acetyl-D-glucosamine1-phosphate  (cytosol)
   Genes: 1613_._155_._peg_._224 and 1613_._155_._peg_._224

4. UTP:N-acetyl-alpha-D-glucosamine-1-phosphate uridylyltransferase, EC 2.7.7.23
   UTP + N-Acetyl-D-glucosamine1-phosphate <=> PPi + UDP-N-acetylglucosamine  (cytosol)
   Genes: 1613_._155_._peg_._224 and 1613_._155_._peg_._224

5. UDP-N-acetyl-D-glucosamine 4-epimerase, EC 5.1.3.2, 5.1.3.7
   UDP-N-acetylglucosamine <=> UDP-N-acetyl-D-galactosamine  (cytosol)
   Genes: 1613_._155_._peg_._334

6. UDP-N-acetyl-D-glucosamine 2-epimerase, EC 5.1.3.14
   UDP-N-acetylglucosamine => UDP-N-acetyl-D-mannosamine  (cytosol)

7. ATP:D-galacturonate 1-phosphotransferase, EC 2.7.1.44
   ATP + D-Galacturonate <=> ADP + H+ + D-Galacturonate 1-phosphate  (cytosol)
   Genes: 1613_._155_._peg_._1387

8. D-Glucosamine 1-phosphate 1,6-phosphomutase, EC 5.4.2.10
   D-Glucosamine1-phosphate <=> D-Glucosamine phosphate  (cytosol)
   Genes: 1613_._155_._peg_._427

Genes: 1613_._155_._peg_._334, 1613_._155_._peg_._424, 1613_._155_._peg_._232, 1613_._155_._peg_._501, 1613_._155_._peg_._224, 1613_._155_._peg_._1387, 1613_._155_._peg_._427